smallmodel (opencobra/cobratoolbox): Nucleotide interconversion
Organism: Homo sapiens
21 reactions and 12 genes.

reaction | equation | compartment | EC | gene rule | PMID
Adenylate Kinase, Mitochondrial | ATP + AMP <=> 2 ADP | mitochondrion | 2.7.4.3 | AK4 or AK4 or AK2 or AK2 or AK2 or AK4 | -
Adentylate Kinase (GTP) | AMP + GTP <=> ADP + GDP | mitochondrion | 2.7.4.10, 2.7.4.4 | AK3 | -
Adenosine Kinase, Mitochondrial | ATP + Adenosine => ADP + AMP | mitochondrion | 2.7.1.20, 2.7.1.74 | - | -
Cytidine Kinase (ATP), Mitochondrial | ATP + Cytidine => ADP + CMP | mitochondrion | 2.7.1.213, 2.7.1.48 | - | -
Cytidylate Kinase (CMP), Mitochondrial | ATP + CMP <=> ADP + CDP | mitochondrion | 2.7.4.14, 2.7.4.25 | CMPK2 | -
Nucleoside-Diphosphate Kinase (ATP:CDP), Mitochondrial | ATP + CDP <=> ADP + CTP | mitochondrion | 2.7.4.6 | NME4 or NME6 | -
Deoxycytidine Kinase, Mitochondrial (ATP) | ATP + Deoxycytidine <=> ADP + DCMP | mitochondrion | 2.7.1.145, 2.7.1.213, 2.7.1.74 | - | -
Deoxyguanosine Kinase | ATP + Deoxyguanosine => ADP + DGMP | mitochondrion | 2.7.1.113, 2.7.1.145, 2.7.1.74 | DGUOK or DGUOK or DGUOK or DGUOK or DGUOK | -
Deoxyguanylate Kinase (dGMP:dATP), Mitochondrial | DATP + DGMP <=> DADP + DGDP | mitochondrion | - | - | -
Nucleoside-Diphosphate Kinase (ATP:dADP), Mitochondrial | ATP + DADP => ADP + DATP | mitochondrion | 2.7.4.6 | NME4 or NME6 | -
Nucleoside-Diphosphate Kinase (ATP:dGDP), Mitochondrial | ATP + DGDP => ADP + DGTP | mitochondrion | 2.7.4.6 | NME4 or NME6 | -
Nucleoside-Diphosphate Kinase (ATP:GDP), Mitochondrial | ATP + GDP <=> ADP + GTP | mitochondrion | 2.7.4.6 | NME4 or NME6 | -
Nucleoside-Diphosphate Kinase (ATP:dTDP), Mitochondrial | ATP + DTDP => ADP + DTTP | mitochondrion | 2.7.4.6 | NME4 | -
Nucleoside-Diphosphate Kinase (ATP:dCDP), Mitochondrial | ATP + DCDP => ADP + DCTP | mitochondrion | 2.7.4.6 | NME4 | -
Deoxyuridine Kinase (ATP:Deoxyuridine), Mitochondrial | ATP + Deoxyuridine => ADP + DUMP | mitochondrion | 2.7.1.145, 2.7.1.21 | TK2 | -
5'-Nucleotidase (dUMP), Mitochondrial | H2O + DUMP => Phosphate + Deoxyuridine | mitochondrion | 3.1.3.5, 3.1.3.89 | NT5M | -
Uridylate Kinase (dUMP), Mitochondrial | ATP + DUMP <=> ADP + DUDP | mitochondrion | 2.7.4.13, 2.7.4.4, 2.7.4.9 | DTYMK | -
Nucleoside-Diphosphate Kinase (ATP:dUDP), Mitochondrial | ATP + DUDP <=> ADP + DUTP | mitochondrion | 2.7.4.6 | NME4 or NME6 | -
dUTP Diphosphatase | H2O + DUTP => Diphosphate + DUMP | mitochondrion | 3.6.1.-, 3.6.1.23, 3.6.1.9 | DUT or ITPA | -
5'-Nucleotidase (dTMP), Mitochondrial | H2O + DTMP => Phosphate + Thymidine | mitochondrion | 3.1.3.35, 3.1.3.5, 3.1.3.89 | NT5M | -
Thymidine Kinase (ATP:Thymidine) | ATP + Thymidine => ADP + DTMP | mitochondrion | 2.7.1.145, 2.7.1.21 | TK2 | -